# Cardiolipin Biosynthesis CL(a-13:0/a-17:0/i-20:0/a-13:0)[rac] (SMP0366497)

Organism: Homo sapiens
Category: Metabolite Pathway / Metabolic

## Summary
Cardiolipin (CL) is an important component of the inner mitochondrial membrane where it constitutes about 20% of the total lipid composition. It is essential for the optimal function of numerous enzymes that are involved in mitochondrial energy metabolism (Wikipedia). Cardiolipin biosynthesis occurs mainly in the mitochondria, but there also exists an alternative synthesis route for CDP-diacylglycerol that takes place in the endoplasmic reticulum. This second route may supplement this pathway. All membrane-localized enzymes are coloured dark green in the image. First, dihydroxyacetone phosphate (or glycerone phosphate) from glycolysis is used by the cytosolic enzyme glycerol-3-phosphate dehydrogenase [NAD(+)] to synthesize sn-glycerol 3-phosphate. Second, the mitochondrial outer membrane enzyme glycerol-3-phosphate acyltransferase esterifies an acyl-group to the sn-1 position of sn-glycerol 3-phosphate to form 1-acyl-sn-glycerol 3-phosphate (lysophosphatidic acid or LPA). Third, the enzyme 1-acyl-sn-glycerol-3-phosphate acyltransferase converts LPA into phosphatidic acid (PA or 1,2-diacyl-sn-glycerol 3-phosphate) by esterifying an acyl-group to the sn-2 position of the glycerol backbone. PA is then transferred to the inner mitochondrial membrane to continue cardiolipin synthesis. Fourth, magnesium-dependent phosphatidate cytidylyltransferase catalyzes the conversion of PA into CDP-diacylglycerol. Fifth, CDP-diacylglycerol--glycerol-3-phosphate 3-phosphatidyltransferase synthesizes phosphatidylglycerophosphate (PGP). Sixth, phosphatidylglycerophosphatase and protein-tyrosine phosphatase dephosphorylates PGP to form phosphatidylglycerol (PG). Last, cardiolipin synthase catalyzes the synthesis of cardiolipin by transferring a phosphatidyl group from a second CDP-diacylglycerol to PG. It requires a divalent metal cation cofactor.

## Reactions among these elements
1. Dihydroxyacetone phosphate + NADH => Glycerol 3-phosphate + NAD; catalysed by Glycerol-3-phosphate dehydrogenase [NAD(+)], cytoplasmic (GPD1)
2. Anteisotridecanoyl-CoA + Glycerol 3-phosphate => Coenzyme A + LysoPA(a-13:0/0:0); catalysed by Glycerol-3-phosphate acyltransferase (GPAM)
3. LysoPA(a-13:0/0:0) + Anteisoheptadecanoyl-CoA => PA(a-13:0/a-17:0) + Coenzyme A; catalysed by 1-Acyl-sn-glycerol-3-phosphate acyltransferase epsilon (AGPAT5)
4. Cytidine triphosphate + PA(a-13:0/a-17:0) => Pyrophosphate + CDP-DG(a-13:0/a-17:0); catalysed by Phosphatidate cytidylyltransferase 2 (CDS2)
5. CDP-DG(a-13:0/a-17:0) + Glycerol 3-phosphate => PGP(a-13:0/a-17:0) + Cytidine monophosphate; catalysed by CDP-diacylglycerol--glycerol-3-phosphate 3-phosphatidyltransferase, mitochondrial (PGS1)

## Proteins
Glycerol-3-phosphate dehydrogenase [NAD(+)], cytoplasmic (GPD1, P21695); 1-Acyl-sn-glycerol-3-phosphate acyltransferase epsilon (AGPAT5, Q9NUQ2); Phosphatidate cytidylyltransferase 2 (CDS2, O95674); CDP-diacylglycerol--glycerol-3-phosphate 3-phosphatidyltransferase, mitochondrial (PGS1, Q32NB8); Phosphatidylglycerophosphatase and protein-tyrosine phosphatase 1 (PTPMT1, Q8WUK0); Cardiolipin synthase (CRLS1, Q9UJA2); Glycerol-3-phosphate acyltransferase

## Genes in the diagram
GPAM

## Metabolites
Anteisoheptadecanoyl-CoA; Anteisotridecanoyl-CoA; CDP-DG(a-13:0/a-17:0); CDP-DG(i-20:0/a-13:0); Coenzyme A; Cytidine monophosphate; Cytidine triphosphate; Dihydroxyacetone phosphate; Glycerol 3-phosphate; Hydrogen Ion; LysoPA(a-13:0/0:0); NAD; NADH; PA(a-13:0/a-17:0); PG(16:0/16:0); PGP(a-13:0/a-17:0); Phosphate; Pyrophosphate; Water

## References
PMID 16678169, PMID 21173190, PMID 22409430, PMID 18238778, PMID 16460752, PMID 24549054, PMID 7772607, PMID 14702039, PMID 17974005